Phosphatidylcholine Biosynthesis PC(18:1(9Z)/18:3(6Z,9Z,12Z)) (SMP0080614, PW081630)

Organism: Bos taurus
Category: Metabolite Pathway / Metabolic
Propagated by homology from SMP0014428

Description:
Phosphatidylcholines (PC) are a class of phospholipids that incorporate a phosphocholine headgroup into a diacylglycerol backbone. They are the most abundant phospholipid in eukaryotic cell membranes and has both structural and signalling roles. In eukaryotes, there exist two phosphatidylcholine biosynthesis pathways: the Kennedy pathway and the methylation pathway. The Kennedy pathway begins with the direct phosphorylation of free choline into phosphocholine followed by conversion into CDP-choline and subsequently phosphatidylcholine. It is the major synthesis route in animals. The methylation pathway involves the 3 successive methylations of phosphatidylethanolamine to form phosphatidylcholine. The first reaction of the Kennedy pathway involves the cytosol-localized enzyme choline/ethanolamine kinase catalyzing the conversion of choline into phosphocholine. Second, choline-phosphate cytidylyltransferase, localized to the endoplasmic reticulum membrane, catalyzes the conversion of phosphocholine to CDP-choline. Last, choline/ethanolaminephosphotransferase catalyzes phosphatidylcholine biosynthesis from CDP-choline. It requires either magnesium or manganese ions as cofactors. A parallel Kennedy pathway forms phosphatidylethanolamine from ethanolamine - the only difference being a different enzyme, ethanolamine-phosphate cytidylyltransferase, catalyzing the second step. Phosphatidylethanolamine is also synthesized from phosphatidylserine in the mitochondrial membrane by phosphatidylserine decarboxylase. Phosphatidylethanolamine funnels into the methylation pathway in which phosphatidylethanolamine N-methyltransferase (PEMT) then catalyzes three sequential N-methylation steps to convert phosphatidylethanolamine to phosphatidylcholine. PEMT uses S-adenosyl-L-methionine as a methyl donor.

Proteins:
Phosphatidylethanolamine N-methyltransferase (PEMT, Q7YRH6); Phosphatidylserine decarboxylase proenzyme, mitochondrial (PISD, Q58DH2); Ethanolamine-phosphate cytidylyltransferase (PCYT2, Q5EA75); Choline kinase alpha (CHKA, F1MI39); Ethanolaminephosphotransferase 1 (SELENOI, Q17QM4)

Metabolites:
Adenosine diphosphate; Adenosine triphosphate; CDP-Choline; CDP-Ethanolamine; Carbon dioxide; Choline; Cytidine monophosphate; Cytidine triphosphate; DG(18:1(9Z)/18:3(6Z,9Z,12Z)/0:0); Ethanolamine; Hydrogen Ion; O-Phosphoethanolamine; PC(18:1(9Z)/18:3(6Z,9Z,12Z)); PE(18:1(9Z)/18:3(6Z,9Z,12Z)); PE-NMe(18:1(9Z)/18:3(6Z,9Z,12Z)); PE-NMe2(18:1(9Z)/18:3(6Z,9Z,12Z)); PS(18:1(9Z)/18:3(6Z,9Z,12Z)); Phosphorylcholine; Pyrophosphate; S-Adenosylhomocysteine; S-Adenosylmethionine

Reactions:
1. PS(18:1(9Z)/18:3(6Z,9Z,12Z)) => Carbon dioxide + PE(18:1(9Z)/18:3(6Z,9Z,12Z)); catalysed by Phosphatidylserine decarboxylase proenzyme, mitochondrial (PISD)
2. Transport: PE(18:1(9Z)/18:3(6Z,9Z,12Z)) [Endoplasmic Reticulum Membrane] => PE(18:1(9Z)/18:3(6Z,9Z,12Z)) [Mitochondrial membrane]
3. Transport: PE(18:1(9Z)/18:3(6Z,9Z,12Z)) [Mitochondrial Inner Membrane] => PE(18:1(9Z)/18:3(6Z,9Z,12Z)) [Mitochondrial membrane]
4. S-Adenosylmethionine + PE(18:1(9Z)/18:3(6Z,9Z,12Z)) => S-Adenosylhomocysteine + PE-NMe(18:1(9Z)/18:3(6Z,9Z,12Z)); catalysed by Phosphatidylethanolamine N-methyltransferase (PEMT)
5. PE-NMe(18:1(9Z)/18:3(6Z,9Z,12Z)) + S-Adenosylmethionine => S-Adenosylhomocysteine + PE-NMe2(18:1(9Z)/18:3(6Z,9Z,12Z)); catalysed by Phosphatidylethanolamine N-methyltransferase (PEMT); EC 2.1.1.71
6. S-Adenosylmethionine + PE-NMe2(18:1(9Z)/18:3(6Z,9Z,12Z)) => S-Adenosylhomocysteine + PC(18:1(9Z)/18:3(6Z,9Z,12Z)); catalysed by Phosphatidylethanolamine N-methyltransferase (PEMT); EC 2.1.1.71
7. Transport: PC(18:1(9Z)/18:3(6Z,9Z,12Z)) [Endoplasmic Reticulum Membrane] => PC(18:1(9Z)/18:3(6Z,9Z,12Z)) [Mitochondrial membrane]
8. Ethanolamine + Adenosine triphosphate => Adenosine diphosphate + Hydrogen Ion + O-Phosphoethanolamine; catalysed by Choline kinase alpha (CHKA); EC 2.7.1.82
9. Cytidine triphosphate + O-Phosphoethanolamine => CDP-Ethanolamine + Pyrophosphate; catalysed by Ethanolamine-phosphate cytidylyltransferase (PCYT2); EC 2.7.7.14
10. CDP-Ethanolamine + DG(18:1(9Z)/18:3(6Z,9Z,12Z)/0:0) => Cytidine monophosphate + PE(18:1(9Z)/18:3(6Z,9Z,12Z)); catalysed by Ethanolaminephosphotransferase 1 (SELENOI)
11. Choline + Adenosine triphosphate => Adenosine diphosphate + Phosphorylcholine; catalysed by Choline kinase alpha (CHKA)
12. Cytidine triphosphate + Phosphorylcholine => CDP-Choline + Pyrophosphate; catalysed by Ethanolamine-phosphate cytidylyltransferase (PCYT2); EC 2.7.7.15
13. CDP-Choline + DG(18:1(9Z)/18:3(6Z,9Z,12Z)/0:0) => Cytidine monophosphate + PC(18:1(9Z)/18:3(6Z,9Z,12Z)) + Hydrogen Ion; catalysed by Ethanolaminephosphotransferase 1 (SELENOI)

References:
PMID 16305752, PMID 19393038, PMID 6859873